KBase model GCF_000013205.1: beta-Alanine metabolism
Organism: Synechococcus sp. JA-3-3Ab
3 reactions and 2 genes.
The model file names no subsystems; reactions are grouped by the subsystem or pathway that their identifiers have in BiGG, VMH, KEGG or MetaCyc, so a group may be only a fragment of its pathway.

1. L-Alanine:3-oxopropanoate aminotransferase, EC 2.6.1.18
   L-Alanine + 3-Oxopropanoate <-> Pyruvate + beta-Alanine  (cytosol)
   Genes: CYA_RS03235

2. (R)-Pantoate:beta-alanine ligase (AMP-forming), EC 6.3.2.1
   ATP + beta-Alanine + Pantoate -> PPi + AMP + 2 H+ + PAN  (cytosol)
   Genes: CYA_RS12470

3. L-aspartate 1-carboxy-lyase (beta-alanine-forming), EC 4.1.1.11, 4.1.1.15
   L-Aspartate + H+ -> CO2 + beta-Alanine  (cytosol)

Genes: CYA_RS03235, CYA_RS12470